Unassigned in Escherichia coli 90 2281
Subsystem of AGORA2 Escherichia coli 90 2281, a genome-scale metabolic model of Escherichia coli 90 2281, version 2.01. It holds 5 reactions and 8 genes.

- ATP + H+ + Propionate -> Propinol adenylate + Diphosphate in the cytosol. Propanoate:CoA ligase (AMP-forming) irreversible, encoded by WP_000078217.1 or BC09_RS00980.
- Propinol adenylate + CoA <-> AMP + H+ + Propanoyl-CoA in the cytosol. Propinol Adenylate:Coa Ligase (AMP-Forming) Ec:6.2.1.17 Ec:6.2.1.1, encoded by WP_000078217.1 or BC09_RS00980.
- ATP + D-glycerate -> 3-Phospho-D-glycerate + ADP + H+ in the cytosol. ATP:(R)-Glycerate 3-Phosphotransferase Ec:2.7.1.31, encoded by (BC09_RS20830 or WP_000706350.1 or WP_001301934.1) or (BC09_RS09195 or BC09_RS13415).
- Isocitrate + NADP+ <-> oxalatosuccinate(3-) + H+ + NADPH in the cytosol. Isocitrate:NADP+ Oxidoreductase (Decarboxylating) Ec:1.1.1.42, encoded by BC09_RS16695.
- oxalatosuccinate(3-) + H+ -> 2-Oxoglutarate + CO2 in the cytosol. Oxalosuccinate:NADP+ Oxidoreductase (Decarboxylating) Ec:1.1.1.42, encoded by BC09_RS16695.